Path2Models BMID000000140974: Chloroalkane and chloroalkene degradation
Organism: Nitrosomonas eutropha (strain C91)
2 reactions and 1 gene.
The model assigns no subsystems; reactions are grouped by the KEGG pathway of their KEGG reaction, so a group may be only a fragment of its pathway. Arrows are two-way because the pipeline did not curate directions.

reaction | equation | compartment | EC | gene rule | PMID
trans-3-Chloro-2-propene-1-ol:NAD+ oxidoreductase | H(+) + NADH(2-) + trans-3-Chloroallyl aldehyde <-> 3-chloroprop-2-en-1-ol + NAD(+) | intracellular | 1.1.1.1 | Neut_1385 | -
cis-3-chloro-2-propene-1-ol:NAD+ oxidoreductase | H(+) + NADH(2-) + cis-3-Chloroallyl aldehyde <-> cis-3-chloroprop-2-en-1-ol + NAD(+) | intracellular | 1.1.1.1 | Neut_1385 | -